Anthocyanin biosynthesis in Lactobacillus acetotolerans
Subsystem of Lactobacillus acetotolerans strain UBA5470 (Tjmoutinho/Lactobacillus), a genome-scale metabolic model of Lactobacillus acetotolerans. It holds 6 reactions and 1 gene.
The model file names no subsystems; reactions are grouped by the subsystem or pathway that their identifiers have in BiGG, VMH, KEGG or MetaCyc, so a group may be only a fragment of its pathway.

- 4-Coumaroyl-CoA + Pelargonin <=> CoA + Pelargonidin 3-O-beta-D-glucoside 5-O-(6-coumaroyl-beta-D-glucoside) in the cytosol. hydroxycinnamoyl-CoA:anthocyanidin 3,5-diglucoside 5-O-glucoside-6'''-O-hydroxycinnamoyltransferase (EC 2.3.1.153), encoded by 1600_._26_._peg_._746.
- Caffeoyl-CoA + Cyanin <=> CoA + Cyanidin 3-glucoside 5-caffeoylglucoside in the cytosol. hydroxycinnamoyl-CoA:anthocyanidin 3,5-diglucoside 5-O-glucoside-6'''-O-hydroxycinnamoyltransferase (EC 2.3.1.153), encoded by 1600_._26_._peg_._746.
- Caffeoyl-CoA + Delphin <=> CoA + Delphinidin 3-glucoside 5-caffoyl-glucoside in the cytosol. hydroxycinnamoyl-CoA:anthocyanidin 3,5-diglucoside 5-O-glucoside-6'''-O-hydroxycinnamoyltransferase (EC 2.3.1.153), encoded by 1600_._26_._peg_._746.
- 4-Coumaroyl-CoA + Delphin <=> CoA + Delphinidin 3-O-beta-D-glucoside 5-O-(6-coumaroyl-beta-D-glucoside) in the cytosol. hydroxycinnamoyl-CoA:anthocyanidin 3,5-diglucoside 5-O-glucoside-6'''-O-hydroxycinnamoyltransferase (EC 2.3.1.153), encoded by 1600_._26_._peg_._746.
- Caffeoyl-CoA + Pelargonin <=> CoA + Pelargonidin 3-glucoside 5-caffeoylglucoside in the cytosol. hydroxycinnamoyl-CoA:anthocyanidin 3,5-diglucoside 5-O-glucoside-6'''-O-hydroxycinnamoyltransferase (EC 2.3.1.153), encoded by 1600_._26_._peg_._746.
- 4-Coumaroyl-CoA + Cyanin <=> CoA + Cyanidin 3-O-beta-D-glucoside 5-O-(6-coumaroyl-beta-D-glucoside) in the cytosol. hydroxycinnamoyl-CoA:anthocyanidin 3,5-diglucoside 5-O-glucoside-6'''-O-hydroxycinnamoyltransferase (EC 2.3.1.153), encoded by 1600_._26_._peg_._746.